Diaphorobacter-nitroreducens (paromita98/RECONSTRUCTION-OF-GENOME-SCALE-METABOLIC-MODEL): nitrate reduction I (denitrification)
Organism: Diaphorobacter nitroreducens
7 reactions and 6 genes.

- 2 H+ [cytosol] + Cytochrome c2+ [cytosol] + Nitrite [extracellular space] → Cytochrome c3+ [cytosol] + H2O [extracellular space] + NO [extracellular space]. nitric-oxide:ferricytochrome-c oxidoreductase (EC 1.7.2.1, 1.9.3.2), encoded by NZ_CP016278_1_1217189_1218739.
- H+ + NADH + Nitrous oxide → H2O + NAD + N2 in the cytosol. Nitrogen:(NAD) oxidoreductase (N2O-forming) (EC 1.7.2.4), encoded by NZ_CP016278_1_2078882_2080621.
- Nitrate + Ubiquinol-8 → H2O + Nitrite + Ubiquinone-8 in the cytosol. NarA (EC 1.7.5.1), encoded by (NZ_CP016278_1_155838_157355 or NZ_CP016278_1_2802123_2800609) and NZ_CP016278_1_2799885_2799202 and NZ_CP016278_1_2805930_2802169.
- 2 H+ + Nitrite + Ferrocytochrome c2 → H2O + NO + Ferricytochrome c2 in the cytosol. nitric-oxide:ferricytochrome-c2 oxidoreductase (EC 1.7.2.1, 1.9.3.2), encoded by NZ_CP016278_1_1217189_1218739.
- 2 H+ + Nitrite + Reduced azurin → H2O + NO + Oxidized azurin in the cytosol. nitric-oxide:oxidized azurin oxidoreductase (EC 1.7.2.1, 1.9.3.2), encoded by NZ_CP016278_1_1217189_1218739.
- 2 H+ + Nitrite + Cytochrome c2+ → H2O + Cytochrome c3+ + NO in the cytosol. Nitrite reductase (NO forming) (EC 1.7.2.1, 1.9.3.2), encoded by NZ_CP016278_1_1217189_1218739.
- 2 Cytochrome c2+ [cytosol] + 2 H+ [extracellular space] + Nitrous oxide [cytosol] → H2O [cytosol] + 2 Cytochrome c3+ [cytosol] + N2 [cytosol]. nitrous-oxide reductase (EC 1.7.2.4), encoded by NZ_CP016278_1_2078882_2080621.

Genes: NZ_CP016278_1_1217189_1218739, NZ_CP016278_1_2078882_2080621, NZ_CP016278_1_155838_157355, NZ_CP016278_1_2802123_2800609, NZ_CP016278_1_2799885_2799202, NZ_CP016278_1_2805930_2802169